Xenobiotics metabolism in Homo sapiens
Subsystem of blankName (saracardoso/Metabolic_Models), a genome-scale metabolic model of Homo sapiens. It holds 122 reactions and 98 genes.

reaction | equation | compartment | EC | gene rule | PMID
MAR06992 | benzo[a]pyrene + H+ + NADPH + O2 => benzo[a]pyrene-9,10-oxide + H2O + NADP+ | cytosol | 1.14.14.1 | CYP3A43 or CYP3A5 or CYP2C18 or CYP1B1 or CYP2C9 or CYP2C8 or CYP1A1 or CYP3A4 or CYP3A7 or CYP2C19 or CYP3A7-CYP3A51P | - Closed in the default model.
MAR06997 | benzo[a]pyrene-9,10-oxide => 9-hydroxybenzo[a]pyrene | cytosol | - | - | - Closed in the default model.
MAR07000 | 9-hydroxybenzo[a]pyrene + H+ + NADPH + O2 => 9-hydroxybenzo[a]pyrene-4,5-oxide + H2O + NADP+ | cytosol | 1.14.14.1 | CYP3A43 or CYP3A5 or CYP2C18 or CYP1B1 or CYP2C9 or CYP2C8 or CYP1A1 or CYP3A4 or CYP3A7 or CYP2C19 or CYP3A7-CYP3A51P | - Closed in the default model.
MAR06993 | benzo[a]pyrene + H+ + NADPH + O2 => benzo[a]pyrene-7,8-oxide + H2O + NADP+ | cytosol | 1.14.14.1 | CYP3A43 or CYP3A5 or CYP2C18 or CYP1B1 or CYP2C9 or CYP2C8 or CYP1A1 or CYP3A4 or CYP3A7 or CYP2C19 or CYP3A7-CYP3A51P | - Closed in the default model.
MAR06996 | benzo[a]pyrene-7,8-oxide + H2O => benzo[a]pyrene-7,8-diol | cytosol | 3.3.2.9 | EPHX1 | - Closed in the default model.
MAR06998 | benzo[a]pyrene-7,8-diol + GSH + H+ => 7,8-dihydro-7-hydroxy-8-S-glutathionyl-benzo[a]pyrene + H2O | cytosol | 2.5.1.18 | MGST1 or GSTO2 or GSTP1 or MGST2 or GSTT2 or GSTM1 or GSTM5 or GSTM3 or MGST3 or GSTO1 or GSTM4 or GSTA4 or GSTA3 or GSTA5 or GSTK1 or GSTM2 or GSTA1 or GSTA2 | - Closed in the default model.
MAR06999 | benzo[a]pyrene-7,8-diol + H+ + NADPH + O2 => benzo[a]pyrene-7,8-dihydrodiol-9,10-oxide + H2O + NADP+ | cytosol | 1.14.14.1 | CYP3A43 or CYP3A5 or CYP2C18 or CYP1B1 or CYP2C9 or CYP2C8 or CYP1A1 or CYP3A4 or CYP3A7 or CYP2C19 or CYP3A7-CYP3A51P | - Closed in the default model.
MAR06994 | benzo[a]pyrene + H+ + NADPH + O2 => benzo[a]pyrene-4,5-oxide + H2O + NADP+ | cytosol | 1.14.14.1 | CYP3A43 or CYP3A5 or CYP2C18 or CYP1B1 or CYP2C9 or CYP2C8 or CYP1A1 or CYP3A4 or CYP3A7 or CYP2C19 or CYP3A7-CYP3A51P | - Closed in the default model.
MAR06995 | 4,5-dihydro-4-hydroxy-5-S-glutathionyl-benzo[a]pyrene => benzo[a]pyrene-4,5-oxide + GSH + H+ | cytosol | 2.5.1.18 | MGST1 or GSTO2 or GSTP1 or MGST2 or GSTT2 or GSTM1 or GSTM5 or GSTM3 or MGST3 or GSTO1 or GSTM4 or GSTA4 or GSTA3 or GSTA5 or GSTK1 or GSTM2 or GSTA1 or GSTA2 | - Closed in the default model.
MAR07003 | (1R,2S)-naphthalene 1,2-oxide + GSH => (1R)-hydroxy-(2R)-glutathionyl-1,2-dihydronaphthalene + H+ | cytosol | 2.5.1.18 | MGST1 or GSTO2 or GSTP1 or MGST2 or GSTT2 or GSTM1 or GSTM5 or GSTM3 or MGST3 or GSTO1 or GSTM4 or GSTA4 or GSTA3 or GSTA5 or GSTK1 or GSTM2 or GSTA1 or GSTA2 | - Closed in the default model.
MAR07013 | (1S,2R)-naphthalene 1,2-oxide + GSH => (1S)-hydroxy-(2S)-glutathionyl-1,2-dihydronaphthalene + H+ | cytosol | 2.5.1.18 | MGST1 or GSTO2 or GSTP1 or MGST2 or GSTT2 or GSTM1 or GSTM5 or GSTM3 or MGST3 or GSTO1 or GSTM4 or GSTA4 or GSTA3 or GSTA5 or GSTK1 or GSTM2 or GSTA1 or GSTA2 | - Closed in the default model.
MAR07022 | aflatoxin B1-exo-8,9-epoxide + GSH + H+ => aflatoxin B1-exo-8,9-epoxide-GSH | cytosol | 2.5.1.18 | MGST1 or GSTO2 or GSTP1 or MGST2 or GSTT2 or GSTM1 or GSTM5 or GSTM3 or MGST3 or GSTO1 or GSTM4 or GSTA4 or GSTA3 or GSTA5 or GSTK1 or GSTM2 or GSTA1 or GSTA2 | - Closed in the default model.
MAR07029 | GSH + trichloroethene => hydrochloride + S-(1,2-dichlorovinyl)glutathione | cytosol | 2.5.1.18 | MGST1 or GSTO2 or GSTP1 or MGST2 or GSTT2 or GSTM1 or GSTM5 or GSTM3 or MGST3 or GSTO1 or GSTM4 or GSTA4 or GSTA3 or GSTA5 or GSTK1 or GSTM2 or GSTA1 or GSTA2 | - Closed in the default model.
MAR07041 | bromobenzene-3,4-oxide + GSH + H+ => 3,4-dihydro-3-hydroxy-4-S-glutathionyl bromobenzene | cytosol | 2.5.1.18 | MGST1 or GSTO2 or GSTP1 or MGST2 or GSTT2 or GSTM1 or GSTM5 or GSTM3 or MGST3 or GSTO1 or GSTM4 or GSTA4 or GSTA3 or GSTA5 or GSTK1 or GSTM2 or GSTA1 or GSTA2 | - Closed in the default model.
MAR07050 | bromobenzene-2,3-oxide + GSH + H+ => 2,3-dihydro-2-S-glutathionyl-3-hydroxy bromobenzene | cytosol | 2.5.1.18 | MGST1 or GSTO2 or GSTP1 or MGST2 or GSTT2 or GSTM1 or GSTM5 or GSTM3 or MGST3 or GSTO1 or GSTM4 or GSTA4 or GSTA3 or GSTA5 or GSTK1 or GSTM2 or GSTA1 or GSTA2 | - Closed in the default model.
MAR07079 | 1-nitronaphthalene-5,6-oxide + GSH + H+ => 1-nitro-5-hydroxy-6-glutathionyl-5,6-dihydronaphthalene | cytosol | 2.5.1.18 | MGST1 or GSTO2 or GSTP1 or MGST2 or GSTT2 or GSTM1 or GSTM5 or GSTM3 or MGST3 or GSTO1 or GSTM4 or GSTA4 or GSTA3 or GSTA5 or GSTK1 or GSTM2 or GSTA1 or GSTA2 | - Closed in the default model.
MAR07080 | 1-nitronaphthalene-5,6-oxide + GSH + H+ => 1-nitro-5-glutathionyl-6-hydroxy-5,6-dihydronaphthalene | cytosol | 2.5.1.18 | MGST1 or GSTO2 or GSTP1 or MGST2 or GSTT2 or GSTM1 or GSTM5 or GSTM3 or MGST3 or GSTO1 or GSTM4 or GSTA4 or GSTA3 or GSTA5 or GSTK1 or GSTM2 or GSTA1 or GSTA2 | - Closed in the default model.
MAR07083 | 1-nitronaphthalene-7,8-oxide + GSH + H+ => 1-nitro-7-hydroxy-8-glutathionyl-7,8-dihydronaphthalene | cytosol | 2.5.1.18 | MGST1 or GSTO2 or GSTP1 or MGST2 or GSTT2 or GSTM1 or GSTM5 or GSTM3 or MGST3 or GSTO1 or GSTM4 or GSTA4 or GSTA3 or GSTA5 or GSTK1 or GSTM2 or GSTA1 or GSTA2 | - Closed in the default model.
MAR07084 | 1-nitronaphthalene-7,8-oxide + GSH + H+ => 1-nitro-7-glutathionyl-8-hydroxy-7,8-dihydronaphthalene | cytosol | 2.5.1.18 | MGST1 or GSTO2 or GSTP1 or MGST2 or GSTT2 or GSTM1 or GSTM5 or GSTM3 or MGST3 or GSTO1 or GSTM4 or GSTA4 or GSTA3 or GSTA5 or GSTK1 or GSTM2 or GSTA1 or GSTA2 | - Closed in the default model.
MAR07089 | 2,2-dichloroacetaldehyde + GSH + H+ => S-(2,2-dichloro-1-hydroxy)ethyl glutathione | cytosol | 2.5.1.18 | MGST1 or GSTO2 or GSTP1 or MGST2 or GSTT2 or GSTM1 or GSTM5 or GSTM3 or MGST3 or GSTO1 or GSTM4 or GSTA4 or GSTA3 or GSTA5 or GSTK1 or GSTM2 or GSTA1 or GSTA2 | - Closed in the default model.
MAR07100 | 2-bromoacetaldehyde + GSH => 2 H+ + hydrobromic acid + S-(formylmethyl)glutathione | cytosol | 2.5.1.18 | MGST1 or GSTO2 or GSTP1 or MGST2 or GSTT2 or GSTM1 or GSTM5 or GSTM3 or MGST3 or GSTO1 or GSTM4 or GSTA4 or GSTA3 or GSTA5 or GSTK1 or GSTM2 or GSTA1 or GSTA2 | - Closed in the default model.
MAR07106 | 3 H+ + S-(formylmethyl)glutathione => S-(2-hydroxyethyl)glutathione | cytosol | - | - | - Closed in the default model.
MAR07103 | 1,2-dibromoethane + GSH => glutathione episulfonium ion + 2 H+ + 2 hydrobromic acid | cytosol | - | MGST1 or GSTO2 or GSTP1 or MGST2 or GSTT2 or GSTT2B or GSTM1 or GSTM5 or GSTM3 or MGST3 or GSTO1 or GSTM4 or GSTA4 or GSTA3 or GSTA5 or GSTK1 or GSTM2 or GSTA1 or GSTA2 | - Closed in the default model.
MAR07104 | glutathione episulfonium ion + H2O => S-(2-hydroxyethyl)glutathione | cytosol | - | - | - Closed in the default model.
MAR07001 | H+ + NADPH + naphthalene + O2 => (1R,2S)-naphthalene 1,2-oxide + H2O + NADP+ | cytosol | 1.14.14.1 | CYP3A43 or CYP3A5 or CYP2C18 or CYP1B1 or CYP2C9 or CYP2C8 or CYP1A1 or CYP3A4 or CYP3A7 or CYP2C19 or CYP3A7-CYP3A51P | - Closed in the default model.
MAR07004 | (1R,2S)-naphthalene 1,2-oxide + H2O => 1,2-dihydronaphthalene-1,2-diol | cytosol | 3.3.2.9 | EPHX1 | - Closed in the default model.
MAR07005 | 1,2-dihydronaphthalene-1,2-diol + NADP+ => H+ + NADPH + naphthalene-1,2-diol | cytosol | 1.3.1.20 | DHDH or AKR1C2 or AKR1C1 or AKR1C3 or AKR1C4 | - Closed in the default model.
MAR07006 | naphthalene-1,2-diol => 1,2-naphthoquinone + 2 H+ | cytosol | - | - | - Closed in the default model.
MAR07007 | 1,2-dihydronaphthalene-1,2-diol + H+ + NADPH + O2 => 1,2-dihydroxy-3,4-epoxy-1,2,3,4-tetrahydronaphthalene + H2O + NADP+ | cytosol | - | - | - Closed in the default model.
MAR07008 | (1R,2S)-naphthalene 1,2-oxide => 1-naphthol | cytosol | - | - | - Closed in the default model.
MAR07009 | 1-naphthol + H+ + NADPH + O2 => 1,4-dihydroxynaphthalene + H2O + NADP+ | cytosol | - | - | - Closed in the default model.
MAR07010 | 1,4-dihydroxynaphthalene => 1,4-naphthoquinone + 2 H+ | cytosol | - | - | - Closed in the default model.
MAR07011 | (1R,2S)-naphthalene 1,2-oxide => 2-naphthol | cytosol | - | - | - Closed in the default model.
MAR07012 | 2-naphthol + H+ + NADPH + O2 => H2O + NADP+ + naphthalene-1,2-diol | cytosol | - | - | - Closed in the default model.
MAR07002 | H+ + NADPH + naphthalene + O2 => (1S,2R)-naphthalene 1,2-oxide + H2O + NADP+ | cytosol | 1.14.14.1 | CYP3A43 or CYP3A5 or CYP2C18 or CYP1B1 or CYP2C9 or CYP2C8 or CYP1A1 or CYP3A4 or CYP3A7 or CYP2C19 or CYP3A7-CYP3A51P | - Closed in the default model.
MAR07014 | (1S,2R)-naphthalene 1,2-oxide + H2O => 1,2-dihydronaphthalene-1,2-diol | cytosol | 3.3.2.9 | EPHX1 | - Closed in the default model.
MAR07015 | (1S,2R)-naphthalene 1,2-oxide => 1-naphthol | cytosol | - | - | - Closed in the default model.
MAR07016 | (1S,2R)-naphthalene 1,2-oxide => 2-naphthol | cytosol | - | - | - Closed in the default model.
MAR07017 | aflatoxin B1 + H+ + NADPH + O2 => aflatoxin Q1 + H2O + NADP+ | cytosol | 1.14.14.1 | CYP3A43 or CYP3A5 or CYP2C18 or CYP1B1 or CYP2C9 or CYP2C8 or CYP1A1 or CYP3A4 or CYP3A7 or CYP2C19 | - Closed in the default model.
MAR07018 | aflatoxin B1 + H+ + NADPH + O2 => aflatoxin M1 + H2O + NADP+ | cytosol | 1.14.14.1 | CYP1A2 | - Closed in the default model.
MAR07019 | aflatoxin M1 + H+ + NADPH + O2 => aflatoxin M1-8,9-epoxide + H2O + NADP+ | cytosol | 1.14.14.1 | CYP3A43 or CYP3A5 or CYP2C18 or CYP1B1 or CYP2C9 or CYP2C8 or CYP1A1 or CYP3A4 or CYP3A7 or CYP2C19 | - Closed in the default model.
MAR07020 | aflatoxin B1 + H+ + NADPH + O2 => aflatoxin B1-endo-8,9-epoxide + H2O + NADP+ | cytosol | 1.14.14.1 | CYP1A2 | - Closed in the default model.
MAR07021 | aflatoxin B1 + H+ + NADPH + O2 => aflatoxin B1-exo-8,9-epoxide + H2O + NADP+ | cytosol | 1.14.14.1 | CYP3A43 or CYP3A5 or CYP2C18 or CYP1B1 or CYP2C9 or CYP2C8 or CYP1A1 or CYP3A4 or CYP3A7 or CYP2C19 or CYP3A7-CYP3A51P | - Closed in the default model.
MAR07023 | aflatoxin B1-exo-8,9-epoxide + H2O => aflatoxin B1 diol | cytosol | 3.3.2.9 | EPHX1 | - Closed in the default model.
MAR07024 | aflatoxin B1 diol => aflatoxin B1 dialdehyde + H+ | cytosol | - | - | - Closed in the default model.
MAR07025 | aflatoxin B1 dialdehyde + 2 H+ => 1,2,3,4-tetrahydro-alpha,7-dihydroxy-beta-(hydroxymethyl)-9-methoxy-3,4-dioxocyclopenta[c][1]benzopyran-6-propanal | cytosol | 1.1.1.11 | AKR7A2 or AKR7A3 | - Closed in the default model.
MAR07026 | 1,2,3,4-tetrahydro-alpha,7-dihydroxy-beta-(hydroxymethyl)-9-methoxy-3,4-dioxocyclopenta[c][1]benzopyran-6-propanal + 3 H+ => 6-[2,3-dihydroxy-1-(hydroxymethyl)propyl]-1,2-dihydro-7-hydroxy-9-methoxy-cyclopenta[c][1]benzopyran-3,4-dione | cytosol | 1.1.1.11 | AKR7A2 or AKR7A3 | - Closed in the default model.
MAR07027 | aflatoxin B1 dialdehyde + 2 H+ => alpha-(1,2-dihydroxyethyl)-1,2,3,4-tetrahydro-7-hydroxy-9-methoxy-3,4-dioxocyclopenta[c][1]benzopyran-6-acetaldehyde | cytosol | 1.1.1.11 | AKR7A2 or AKR7A3 | - Closed in the default model.
MAR07028 | alpha-(1,2-dihydroxyethyl)-1,2,3,4-tetrahydro-7-hydroxy-9-methoxy-3,4-dioxocyclopenta[c][1]benzopyran-6-acetaldehyde + 3 H+ => 6-[2,3-dihydroxy-1-(hydroxymethyl)propyl]-1,2-dihydro-7-hydroxy-9-methoxy-cyclopenta[c][1]benzopyran-3,4-dione | cytosol | 1.1.1.11 | AKR7A2 or AKR7A3 | - Closed in the default model.
MAR07030 | H+ + NADPH + O2 + trichloroethene => H2O + NADP+ + TAG epoxide | cytosol | 1.14.14.1 | CYP3A43 or CYP3A5 or CYP2C18 or CYP1B1 or CYP2C9 or CYP2C8 or CYP1A1 or CYP3A4 or CYP3A7 or CYP2C19 or CYP3A7-CYP3A51P | - Closed in the default model.
MAR07031 | TAG epoxide => dichloroacetyl chloride | cytosol | - | - | - Closed in the default model.
MAR07032 | dichloroacetyl chloride + 2 NADPH + O2 => chloride + dichloroacetate + H2O + 2 NADP+ | cytosol | - | - | - Closed in the default model.
MAR07033 | H+ + NADPH + O2 + trichloroethene => chloral + H2O + NADP+ | cytosol | 1.14.14.1 | CYP3A43 or CYP3A5 or CYP2C18 or CYP1B1 or CYP2C9 or CYP2C8 or CYP1A1 or CYP3A4 or CYP3A7 or CYP2C19 or CYP3A7-CYP3A51P | - Closed in the default model.
MAR07034 | chloral + H2O => chloral hydrate | cytosol | - | - | - Closed in the default model.
MAR07035 | chloral hydrate + NAD+ => 2 H+ + NADH + trichloroacetate | cytosol | 1.2.1.5 | ALDH3B1 or ALDH3A1 or ALDH3B2 or ALDH1A3 | - Closed in the default model.
MAR07037 | NADPH + trichloroacetate => chloride + dichloroacetate + NADP+ | cytosol | - | - | - Closed in the default model.
MAR07038 | chloral hydrate + H+ + NADH => H2O + NAD+ + trichloroethanol | cytosol | 1.1.1.1 | ADHFE1 or ADH6 or ADH1A or ADH7 or ADH1B or ADH5 or ADH4 or ADH1C | - Closed in the default model.
MAR07036 | H+ + 2 NADPH + 2 O2 + trichloroethanol => 3 H2O + 2 NADP+ + trichloroacetate | cytosol | 1.14.14.1 | CYP3A43 or CYP3A5 or CYP2C18 or CYP1B1 or CYP2C9 or CYP2C8 or CYP1A1 or CYP3A4 or CYP3A7 or CYP2C19 or CYP3A7-CYP3A51P | - Closed in the default model.
MAR07039 | trichloroethanol + UDP-glucuronate => H+ + trichloroethanol glucuronide + UDP | cytosol | 2.4.1.17 | UGT2B10 or UGT2A3 or UGT2B28 or UGT3A1 or UGT2B4 or UGT1A6 or UGT3A2 or UGT2B7 or UGT2A1 or UGT2B15 or UGT2B17 or UGT2B11 or UGT1A5 or UGT1A9 or UGT1A1 or UGT1A8 or UGT1A10 or UGT1A3 or UGT1A7 or UGT1A4 | - Closed in the default model.
MAR07040 | bromobenzene + H+ + NADPH + O2 => bromobenzene-3,4-oxide + H2O + NADP+ | cytosol | 1.14.14.1 | CYP3A43 or CYP3A5 or CYP2C18 or CYP1B1 or CYP2C9 or CYP2C8 or CYP1A1 or CYP3A4 or CYP3A7 or CYP2C19 or CYP3A7-CYP3A51P | - Closed in the default model.
MAR07042 | bromobenzene-3,4-oxide + H2O => bromobenzene-3,4-dihydrodiol | cytosol | 3.3.2.9 | EPHX1 | - Closed in the default model.
MAR07047 | bromobenzene-3,4-dihydrodiol => 4-bromocatechol + 2 H+ | cytosol | - | - | - Closed in the default model.
MAR07046 | 4-bromocatechol => 4-bromo-3,5-cyclohexadiene-1,2-dione + 2 H+ | cytosol | - | - | - Closed in the default model.
MAR07043 | bromobenzene-3,4-oxide => 4-bromophenol | cytosol | - | - | - Closed in the default model.
MAR07044 | 4-bromophenol + H+ + NADPH + O2 => 4-bromophenol-2,3-epoxide + H2O + NADP+ | cytosol | 1.14.14.1 | CYP2E1 | - Closed in the default model.
MAR07045 | 4-bromophenol-2,3-epoxide => 4-bromocatechol | cytosol | - | - | - Closed in the default model.
MAR07048 | bromobenzene + H+ + NADPH + O2 => bromobenzene-2,3-oxide + H2O + NADP+ | cytosol | 1.14.14.1 | CYP3A43 or CYP3A5 or CYP2C18 or CYP1B1 or CYP2C9 or CYP2C8 or CYP1A1 or CYP3A4 or CYP3A7 or CYP2C19 or CYP3A7-CYP3A51P | - Closed in the default model.
MAR07049 | 2-bromophenol => bromobenzene-2,3-oxide | cytosol | - | - | - Closed in the default model.
MAR07052 | 7,12-dimethylbenz[a]anthracene + H+ + NADPH + O2 => 1a,11b-dihydro-4,9-dimethylbenz[a]anthra[3,4-b]oxirene + H2O + NADP+ | cytosol | 1.14.14.1 | CYP1B1 | - Closed in the default model.
MAR07055 | 1a,11b-dihydro-4,9-dimethylbenz[a]anthra[3,4-b]oxirene + H2O => trans-3,4-dihydro-3,4-dihydroxy-7,12-dimethylbenz[a]anthracene | cytosol | 3.3.2.9 | EPHX1 | - Closed in the default model.
MAR07056 | H+ + NADPH + O2 + trans-3,4-dihydro-3,4-dihydroxy-7,12-dimethylbenz[a]anthracene => (1aalpha,2beta,3alpha,11calpha)-1a,2,3,11c-tetrahydro-6,11-dimethylbenzo[6,7]phenanthro[3,4-b]oxirene-2,3-diol + H2O + NADP+ | cytosol | 1.14.14.1 | CYP3A43 or CYP3A5 or CYP2C18 or CYP1B1 or CYP2C9 or CYP2C8 or CYP1A1 or CYP3A4 or CYP3A7 or CYP2C19 or CYP3A7-CYP3A51P | - Closed in the default model.
MAR07053 | 7,12-dimethylbenz[a]anthracene + H+ + NADPH + O2 => 7-hydroxymethyl-12-methylbenz[a]anthracene + H2O + NADP+ | cytosol | 1.14.14.1 | CYP3A43 or CYP3A5 or CYP2C18 or CYP1B1 or CYP2C9 or CYP2C8 or CYP1A1 or CYP3A4 or CYP3A7 or CYP2C19 | - Closed in the default model.
MAR07057 | 7-hydroxymethyl-12-methylbenz[a]anthracene + PAPS => 7-hydroxymethyl-12-methylbenz[a]anthracene sulfate + PAP | cytosol | 2.8.2.14 | SULT2A1 | - Closed in the default model.
MAR07054 | 7,12-dimethylbenz[a]anthracene + H+ + NADPH + O2 => 7,12-dimethylbenz[a]anthracene 5,6-oxide + H2O + NADP+ | cytosol | 1.14.14.1 | CYP3A43 or CYP3A5 or CYP2C18 or CYP1B1 or CYP2C9 or CYP2C8 or CYP1A1 or CYP3A4 or CYP3A7 or CYP2C19 or CYP3A7-CYP3A51P | - Closed in the default model.
MAR07058 | 7,12-dimethylbenz[a]anthracene 5,6-oxide + H2O => trans-5,6-dihydro-5,6-dihydroxy-7,12-dimethylbenz[a]anthracene | cytosol | 3.3.2.9 | EPHX1 | - Closed in the default model.
MAR07059 | 4-(n-nitrosomethylamino)-1-(3-pyridyl)-1-butanone + H+ + NADPH => 4-(methylnitrosamino)-1-(3-pyridyl)-1-butanol + NADP+ | cytosol | 1.1.1.146, 1.1.1.184, 1.3.1.20 | DHDH or HSD11B1 or AKR1C2 or CBR1 or CBR3 or AKR1C1 or AKR1C3 or AKR1C4 | - Closed in the default model.
MAR07063 | 4-(methylnitrosamino)-1-(3-pyridyl)-1-butanol + H+ + NADPH + O2 => 1-(methylnitrosoamino)-4-(3-pyridinyl)-1,4-butanediol + H2O + NADP+ | cytosol | - | CYP2A13 | - Closed in the default model.
MAR07073 | 1-(methylnitrosoamino)-4-(3-pyridinyl)-1,4-butanediol => 5-(3-pyridyl)-2-hydroxytetrahydrofuran + N-nitrosomethanamine | cytosol | - | - | - Closed in the default model.
MAR07074 | 5-(3-pyridyl)-2-hydroxytetrahydrofuran + NADPH + O2 => gamma-hydroxy-3-pyridinebutanoate + H2O + NADP+ | cytosol | - | - | - Closed in the default model.
MAR07064 | 4-(methylnitrosamino)-1-(3-pyridyl)-1-butanol + H+ + NADPH + O2 => alpha-[3-[(hydroxymethyl)nitrosoamino]propyl]-3-pyridinemethanol + H2O + NADP+ | cytosol | - | CYP2A13 | - Closed in the default model.
MAR07077 | alpha-[3-[(hydroxymethyl)nitrosoamino]propyl]-3-pyridinemethanol => alpha-[3-(nitrosoamino)propyl]-3-pyridinemethanol + formaldehyde | cytosol | - | - | - Closed in the default model.
MAR07075 | alpha-[3-(nitrosoamino)propyl]-3-pyridinemethanol => 1-(3-pyridinyl)-1,4-butanediol + nitrogen | cytosol | - | - | - Closed in the default model.
MAR07076 | 1-(3-pyridinyl)-1,4-butanediol + NADPH + O2 => gamma-hydroxy-3-pyridinebutanoate + 2 H+ + H2O + NADP+ | cytosol | - | - | - Closed in the default model.
MAR07065 | 4-(methylnitrosamino)-1-(3-pyridyl)-1-butanol + UDP-glucuronate => 4-(methylnitrosamino)-1-(3-pyridyl)-1-butanol glucuronide + UDP | cytosol | 2.4.1.17 | UGT2B10 or UGT2A3 or UGT2B28 or UGT3A1 or UGT2B4 or UGT1A6 or UGT3A2 or UGT2B7 or UGT2A1 or UGT2B15 or UGT2B17 or UGT2B11 or UGT1A5 or UGT1A9 or UGT1A1 or UGT1A8 or UGT1A10 or UGT1A3 or UGT1A7 or UGT1A4 | - Closed in the default model.
MAR07066 | 4-(methylnitrosamino)-1-(3-pyridyl)-1-butanol + UDP-glucuronate => NNAL-N-glucuronide + UDP | cytosol | 2.4.1.17 | UGT2B10 or UGT2A3 or UGT2B28 or UGT3A1 or UGT2B4 or UGT1A6 or UGT3A2 or UGT2B7 or UGT2A1 or UGT2B15 or UGT2B17 or UGT2B11 or UGT1A5 or UGT1A9 or UGT1A1 or UGT1A8 or UGT1A10 or UGT1A3 or UGT1A7 or UGT1A4 | - Closed in the default model.
MAR07067 | 4-(methylnitrosamino)-1-(3-pyridyl)-1-butanol + H+ + NADPH + O2 => 4-(methylnitrosamino)-1-(3-pyridyl-N-oxide)-1-butanol + H2O + NADP+ | cytosol | - | - | - Closed in the default model.
MAR07060 | 4-(n-nitrosomethylamino)-1-(3-pyridyl)-1-butanone + H+ + NADPH + O2 => 4-[(hydroxymethyl)nitrosoamino]-1-(3-pyridinyl)-1-butanone + H2O + NADP+ | cytosol | 1.14.14.1 | CYP3A43 or CYP3A5 or CYP2C18 or CYP1B1 or CYP2C9 or CYP2C8 or CYP1A1 or CYP3A4 or CYP3A7 or CYP2C19 or CYP3A7-CYP3A51P | - Closed in the default model.
MAR07068 | 4-[(hydroxymethyl)nitrosoamino]-1-(3-pyridinyl)-1-butanone => 4-(nitrosoamino)-1-(3-pyridinyl)-1-butanone + formaldehyde | cytosol | - | - | - Closed in the default model.
MAR07069 | 4-(nitrosoamino)-1-(3-pyridinyl)-1-butanone => 4-hydroxy-1-(3-pyridinyl)-1-butanone + nitrogen | cytosol | - | - | - Closed in the default model.
MAR07070 | 4-hydroxy-1-(3-pyridinyl)-1-butanone + NADPH + O2 => 3-succinoylpyridine + H+ + H2O + NADP+ | cytosol | - | - | - Closed in the default model.
MAR07061 | 4-(n-nitrosomethylamino)-1-(3-pyridyl)-1-butanone + H+ + NADPH + O2 => 4-hydroxy-4-(methylnitrosoamino)-1-(3-pyridinyl)-1-butanone + H2O + NADP+ | cytosol | 1.14.14.1 | CYP2D6 or CYP2E1 or CYP2A13 or CYP2A7 or CYP2A6 | - Closed in the default model.
MAR07071 | 4-hydroxy-4-(methylnitrosoamino)-1-(3-pyridinyl)-1-butanone => 4-oxo-1-(3-pyridyl)-1-butanone + N-nitrosomethanamine | cytosol | - | - | - Closed in the default model.
MAR07072 | 4-oxo-1-(3-pyridyl)-1-butanone + H+ + NADPH + O2 => 3-succinoylpyridine + H2O + NADP+ | cytosol | - | - | - Closed in the default model.
MAR07062 | 4-(n-nitrosomethylamino)-1-(3-pyridyl)-1-butanone + H+ + NADPH + O2 => 4-(methylnitrosamino)-1-(1-oxido-3-pyridinyl)-1-butanone + H2O + NADP+ | cytosol | - | - | -
MAR07078 | 1-nitronaphthalene + 2 H+ + NADPH + O2 => 1-nitronaphthalene-5,6-oxide + H2O + NADP+ | cytosol | 1.14.14.1 | CYP3A43 or CYP3A5 or CYP2C18 or CYP1B1 or CYP2C9 or CYP2C8 or CYP1A1 or CYP3A4 or CYP3A7 or CYP2C19 or CYP3A7-CYP3A51P | - Closed in the default model.
MAR07081 | 1-nitronaphthalene-5,6-oxide + H2O => 1-nitro-5,6-dihydroxy-dihydronaphthalene | cytosol | 3.3.2.9 | EPHX1 | - Closed in the default model.
MAR07082 | 1-nitronaphthalene + 2 H+ + NADPH + O2 => 1-nitronaphthalene-7,8-oxide + H2O + NADP+ | cytosol | 1.14.14.1 | CYP3A43 or CYP3A5 or CYP2C18 or CYP1B1 or CYP2C9 or CYP2C8 or CYP1A1 or CYP3A4 or CYP3A7 or CYP2C19 or CYP3A7-CYP3A51P | - Closed in the default model.
MAR07085 | 1-nitronaphthalene + 3 H+ => 1-nitrosonaphthalene + H2O | cytosol | - | - | - Closed in the default model.
MAR07086 | 1-nitrosonaphthalene + 2 H+ => N-hydroxy-1-aminonaphthalene | cytosol | - | - | - Closed in the default model.
MAR07087 | 2 H+ + N-hydroxy-1-aminonaphthalene => 1-naphthylamine + H2O | cytosol | - | - | - Closed in the default model.
MAR07088 | 1,1-dichloroethylene + H+ + NADPH + O2 => 2,2-dichloroacetaldehyde + H2O + NADP+ | cytosol | 1.14.14.1 | CYP3A43 or CYP3A5 or CYP2C18 or CYP1B1 or CYP2C9 or CYP2C8 or CYP1A1 or CYP3A4 or CYP3A7 or CYP2C19 or CYP3A7-CYP3A51P | - Closed in the default model.
MAR07090 | 2,2-dichloroacetaldehyde + H2O => 2,2-dichloro-1,1-ethanediol | cytosol | - | - | - Closed in the default model.
MAR07099 | 1,2-dibromoethane + NADPH + O2 => 2-bromoacetaldehyde + H2O + hydrobromic acid + NADP+ | cytosol | 1.14.14.1 | CYP2E1 | - Closed in the default model.
MAR07688 | PAPS + PNP => 4-nitrophenyl-sulfate + H+ + PAP | cytosol | 2.8.2.1 | SULT1A1 or SULT1A2 or SULT1A4 or SULT1A3 | - Closed in the default model.
MAR08032 | debrisoquin + H+ + NADPH + O2 => 4-hydroxy-debrisoquine + H2O + NADP+ | cytosol | 1.14.13.- | CYP2C9 or CYP2C19 | -
MAR08034 | H+ + NADPH + O2 + PNP => 4-nitrocatechol + H2O + NADP+ | cytosol | 1.14.13.- | CYP2E1 | - Closed in the default model.
MAR08036 | H+ + lauric acid + NADPH + O2 => 12-hydroxydodecanoic acid + H2O + NADP+ | cytosol | 1.14.15.3 | CYP4A22 or CYP4A11 | -
MAR08037 | H+ + myristic acid + NADPH + O2 => 14-hydroxytetradecanoic acid + H2O + NADP+ | cytosol | 1.14.15.3 | CYP4A22 or CYP4A11 | - Closed in the default model.
MAR08038 | H+ + NADPH + O2 + palmitate => 16-hydroxyhexadecanoic acid + H2O + NADP+ | cytosol | 1.14.15.3 | CYP4A22 or CYP4A11 | -
MAR08040 | coumarin + H+ + NADPH + O2 => H2O + NADP+ + umbelliferone | cytosol | 1.14.14.1 | CYP2A13 or CYP2A7 or CYP2A6 | - Closed in the default model.
MAR08043 | antipyrine + H+ + NADPH + 0.5 O2 => edaravone + methanol + NADP+ | cytosol | 1.14.14.1 | CYP2C18 | -
MAR08046 | H+ + NADPH + O2 + omeprazole => 5-hydroxy-omeprazole + H2O + NADP+ | cytosol | 1.14.13.- | CYP2C19 | -
MAR08049 | H+ + NADPH + O2 + paclitaxel => 6-hydroxypaclitaxel + H2O + NADP+ | cytosol | 1.14.14.1 | CYP2C8 | - Closed in the default model.
MAR08052 | H+ + NADPH + O2 + tolbutamide => 4-hydroxy-tolbutamide + H2O + NADP+ | cytosol | 1.14.13.- | CYP2C9 | - Closed in the default model.
MAR08055 | H+ + NADPH + nifedipine + O2 => H2O + hydroxy-nifedipine + NADP+ | cytosol | 1.14.13.32 | CYP3A4 | - Closed in the default model.
MAR08059 | ebastine + H+ + NADPH + O2 => H2O + hydroxylated-ebastine + NADP+ | endoplasmic reticulum | 1.14.14.1 | CYP4F12 | - Closed in the default model.
MAR08596 | H+ + limonene + NADPH + O2 => (-)-trans-carveol + H2O + NADP+ | cytosol | 1.14.13.80 | CYP2C9 or CYP2C19 | -
MAR08598 | H+ + limonene + NADPH + O2 => H2O + NADP+ + perillyl alcohol | cytosol | - | CYP2C9 or CYP2C19 | - Closed in the default model.
MAR08601 | (+)-alpha-pinene + H+ + NADPH + O2 => alpha-pinene-oxide + H2O + NADP+ | cytosol | - | CYP2C9 or CYP2C19 | - Closed in the default model.
MAR09569 | 4-nitrophenyl-phosphate + H2O => Pi + PNP | extracellular | 3.1.3.1, 3.1.3.2, 3.1.3.41 | ALDH3B1 or ACP3 or ACP5 or ACP2 or ACP4 or ACP1 or PXYLP1 or ALPL or ACP6 or ALPP or ALPG or ALPI or ALDH1A3 | 11797369, 1730777, 388794 Closed in the default model.
Boundary reactions, extracellular, both ways: lovastatin-hydroxyacid form.
Boundary reactions, extracellular, closed by default: pitavastatin-M13.